modelSCE_Glucoseoxidase (edkerk/pcSecYeastSpecies): Transport (part 30 of 47)
Organism: Saccharomyces cerevisiae S288C
9745 reactions and 290 genes.
The model file names no subsystems; reactions are grouped by the subsystem or pathway that their identifiers have in BiGG, VMH, KEGG or MetaCyc, so a group may be only a fragment of its pathway.

6458. YLR138W_COPII_common_ERGLA_Ypt1p_Uso1p_bug1p_Bet3p_Bet5p_Trs20p_Trs23p_Trs31p_Trs33p COPII fusion (YLR138W_COPII_ERGL_sec_Ypt1p_Uso1p_bug1p_Bet3p_Bet5p_Trs20p_Trs23p_Trs31p_Trs33p_complex)
   H2O [cytoplasm] + GTP [cytoplasm] + YLR138W_COP_coated [cytoplasm] -> H+ [cytoplasm] + phosphate [cytoplasm] + GDP [cytoplasm] + YLR138W [Golgi]

6459. YLR138W mature LDSV Arf1p Sec3p Sec5p Sec6p Sec8p Sec10p Sec15p Exo70p Exo84p Sec4p Chc1p Clc1p (YLR138W_LDSV_sec_Arf1p_Sec3p_Sec5p_Sec6p_Sec8p_Sec10p_Sec15p_Exo70p_Exo84p_Sec4p_Chc1p_Clc1p_complex)
   H2O [cytoplasm] + GTP [cytoplasm] + YLR138W_mature [Golgi] -> H+ [cytoplasm] + phosphate [cytoplasm] + GDP [cytoplasm] + YLR138W_folding [cell envelope]

6460. r_1258_2_fwd_complex_formation
   2 YLR138W_folding [cell envelope] -> r_1258_2_fwd_complex [cytoplasm]

6461. r_1258_2_rvs_complex_formation
   2 YLR138W_folding [cell envelope] -> r_1258_2_rvs_complex [cytoplasm]

6462. Importing YLR142W into m (YLR142W_importing_m)
   YLR142W_peptide [cytoplasm] -> YLR142W_peptide [mitochondrion]

6463. export YLR142W subunit from m (YLR142W_subunit_export_m)
   YLR142W_subunit [mitochondrion] -> YLR142W_subunit [cytoplasm]

6464. Importing YLR151C into p (YLR151C_importing_p)
   YLR151C_peptide [cytoplasm] -> YLR151C_peptide [peroxisome]

6465. export YLR151C subunit from p (YLR151C_subunit_export_p)
   YLR151C_subunit [peroxisome] -> YLR151C_subunit [cytoplasm]

6466. YLR155C Signal peptidase (YLR155C_co_translation_TC_sec_SPC_complex)
   H2O [cytoplasm] + YLR155C_translocate_3 [cytoplasm] -> YLR155C [endoplasmic reticulum] + YLR155C_sp [endoplasmic reticulum]

6467. YLR155C_export sp to cytosol (YLR155C_export_sp_to_c)
   YLR155C_sp [endoplasmic reticulum] -> YLR155C_sp [cytoplasm]

6468. YLR155C_M9_Survaliancecplx formation of misfoled protein_Yos9p_Hrd1p_Hrd3p (YLR155C_ERADL_sec_Sbh1p_Sss1p_Ssh1p_Cdc48p_Ubx2p_Ufd1p_Npl4p_complex)
   8 Ubiquitin_for_Transfer [cytoplasm] + YLR155C_M9_misf_G5 [endoplasmic reticulum] -> 8 Ubiquitin [cytoplasm] + YLR155C_M9_misf_G6 [cytoplasm]

6469. YLR155C M9 ERAD sec Dsk2p Rad23p Png1p Uba1p complex (YLR155C_ERAD7A_sec_Dsk2p_Rad23p_Png1p_Uba1p_complex)
   YLR155C_M9_misf_G6 [cytoplasm] -> 6 N-acetyl-alpha-D-glucosamine 1-phosphate [cytoplasm] + 21 D-mannose [endoplasmic reticulum] + YLR155C_misfolding [cytoplasm]

6470. YLR155C_M8_COPII_common_ERGLA_Sec12p_Sar1p_Sec23p_Sec24p_Erv29p COPII formation (YLR155C_COPII_ERGL_sec_Sec13p_Sec31p_Sec16p_Sed4p_Sec5p_Sec17p_complex)
   YLR155C_M8_COP_coated [endoplasmic reticulum] -> YLR155C_M8_COP_coated [cytoplasm]

6471. YLR155C_M8_COPII_common_ERGLA_Ypt1p_Uso1p_bug1p_Bet3p_Bet5p_Trs20p_Trs23p_Trs31p_Trs33p COPII fusion (YLR155C_COPII_ERGL_sec_Ypt1p_Uso1p_bug1p_Bet3p_Bet5p_Trs20p_Trs23p_Trs31p_Trs33p_complex)
   H2O [cytoplasm] + GTP [cytoplasm] + YLR155C_M8_COP_coated [cytoplasm] -> H+ [cytoplasm] + phosphate [cytoplasm] + GDP [cytoplasm] + YLR155C_M8 [Golgi]

6472. YLR155C M8 GNG G4 mature HDSVI Arf1p Pep12p Swa2p Chc1p Clc1p Apl4p Apl2p Apm1p Aps1p (YLR155C_HDSVI_sec_Arf1p_Pep12p_Swa2p_Chc1p_Clc1p_Apl4p_Apl2p_Apm1p_Aps1p_complex)
   H2O [cytoplasm] + GTP [cytoplasm] + YLR155C_M8_GNG_G4_mature [Golgi] -> H+ [cytoplasm] + phosphate [cytoplasm] + GDP [cytoplasm] + YLR155C_M8_GNG_G4_mature [cell envelope]

6473. YLR155C M8 GNG G4 mature HDSVII Vps1p Chc1p Clc1p (YLR155C_HDSVII_sec_Vps1p_Chc1p_Clc1p_complex)
   H2O [cytoplasm] + GTP [cytoplasm] + YLR155C_M8_GNG_G4_mature [cell envelope] -> H+ [cytoplasm] + phosphate [cytoplasm] + GDP [cytoplasm] + YLR155C_folding [extracellular]

6474. r_0680_1_complex_formation
   YLR155C_folding [extracellular] -> r_0680_1_complex [cytoplasm]

6475. YLR157C Signal peptidase (YLR157C_co_translation_TC_sec_SPC_complex)
   H2O [cytoplasm] + YLR157C_translocate_3 [cytoplasm] -> YLR157C [endoplasmic reticulum] + YLR157C_sp [endoplasmic reticulum]

6476. YLR157C_export sp to cytosol (YLR157C_export_sp_to_c)
   YLR157C_sp [endoplasmic reticulum] -> YLR157C_sp [cytoplasm]

6477. YLR157C_M9_Survaliancecplx formation of misfoled protein_Yos9p_Hrd1p_Hrd3p (YLR157C_ERADL_sec_Sbh1p_Sss1p_Ssh1p_Cdc48p_Ubx2p_Ufd1p_Npl4p_complex)
   8 Ubiquitin_for_Transfer [cytoplasm] + YLR157C_M9_misf_G5 [endoplasmic reticulum] -> 8 Ubiquitin [cytoplasm] + YLR157C_M9_misf_G6 [cytoplasm]

6478. YLR157C M9 ERAD sec Dsk2p Rad23p Png1p Uba1p complex (YLR157C_ERAD7A_sec_Dsk2p_Rad23p_Png1p_Uba1p_complex)
   YLR157C_M9_misf_G6 [cytoplasm] -> 6 N-acetyl-alpha-D-glucosamine 1-phosphate [cytoplasm] + 21 D-mannose [endoplasmic reticulum] + YLR157C_misfolding [cytoplasm]

6479. YLR157C_M8_COPII_common_ERGLA_Sec12p_Sar1p_Sec23p_Sec24p_Erv29p COPII formation (YLR157C_COPII_ERGL_sec_Sec13p_Sec31p_Sec16p_Sed4p_Sec5p_Sec17p_complex)
   YLR157C_M8_COP_coated [endoplasmic reticulum] -> YLR157C_M8_COP_coated [cytoplasm]

6480. YLR157C_M8_COPII_common_ERGLA_Ypt1p_Uso1p_bug1p_Bet3p_Bet5p_Trs20p_Trs23p_Trs31p_Trs33p COPII fusion (YLR157C_COPII_ERGL_sec_Ypt1p_Uso1p_bug1p_Bet3p_Bet5p_Trs20p_Trs23p_Trs31p_Trs33p_complex)
   H2O [cytoplasm] + GTP [cytoplasm] + YLR157C_M8_COP_coated [cytoplasm] -> H+ [cytoplasm] + phosphate [cytoplasm] + GDP [cytoplasm] + YLR157C_M8 [Golgi]

6481. YLR157C M8 GNG G4 mature HDSVI Arf1p Pep12p Swa2p Chc1p Clc1p Apl4p Apl2p Apm1p Aps1p (YLR157C_HDSVI_sec_Arf1p_Pep12p_Swa2p_Chc1p_Clc1p_Apl4p_Apl2p_Apm1p_Aps1p_complex)
   H2O [cytoplasm] + GTP [cytoplasm] + YLR157C_M8_GNG_G4_mature [Golgi] -> H+ [cytoplasm] + phosphate [cytoplasm] + GDP [cytoplasm] + YLR157C_M8_GNG_G4_mature [cell envelope]

6482. YLR157C M8 GNG G4 mature HDSVII Vps1p Chc1p Clc1p (YLR157C_HDSVII_sec_Vps1p_Chc1p_Clc1p_complex)
   H2O [cytoplasm] + GTP [cytoplasm] + YLR157C_M8_GNG_G4_mature [cell envelope] -> H+ [cytoplasm] + phosphate [cytoplasm] + GDP [cytoplasm] + YLR157C_folding [extracellular]

6483. r_0680_2_complex_formation
   YLR157C_folding [extracellular] -> r_0680_2_complex [cytoplasm]

6484. YLR158C Signal peptidase (YLR158C_co_translation_TC_sec_SPC_complex)
   H2O [cytoplasm] + YLR158C_translocate_3 [cytoplasm] -> YLR158C [endoplasmic reticulum] + YLR158C_sp [endoplasmic reticulum]

6485. YLR158C_export sp to cytosol (YLR158C_export_sp_to_c)
   YLR158C_sp [endoplasmic reticulum] -> YLR158C_sp [cytoplasm]

6486. YLR158C_M9_Survaliancecplx formation of misfoled protein_Yos9p_Hrd1p_Hrd3p (YLR158C_ERADL_sec_Sbh1p_Sss1p_Ssh1p_Cdc48p_Ubx2p_Ufd1p_Npl4p_complex)
   8 Ubiquitin_for_Transfer [cytoplasm] + YLR158C_M9_misf_G5 [endoplasmic reticulum] -> 8 Ubiquitin [cytoplasm] + YLR158C_M9_misf_G6 [cytoplasm]

6487. YLR158C M9 ERAD sec Dsk2p Rad23p Png1p Uba1p complex (YLR158C_ERAD7A_sec_Dsk2p_Rad23p_Png1p_Uba1p_complex)
   YLR158C_M9_misf_G6 [cytoplasm] -> 6 N-acetyl-alpha-D-glucosamine 1-phosphate [cytoplasm] + 21 D-mannose [endoplasmic reticulum] + YLR158C_misfolding [cytoplasm]

6488. YLR158C_M8_COPII_common_ERGLA_Sec12p_Sar1p_Sec23p_Sec24p_Erv29p COPII formation (YLR158C_COPII_ERGL_sec_Sec13p_Sec31p_Sec16p_Sed4p_Sec5p_Sec17p_complex)
   YLR158C_M8_COP_coated [endoplasmic reticulum] -> YLR158C_M8_COP_coated [cytoplasm]

6489. YLR158C_M8_COPII_common_ERGLA_Ypt1p_Uso1p_bug1p_Bet3p_Bet5p_Trs20p_Trs23p_Trs31p_Trs33p COPII fusion (YLR158C_COPII_ERGL_sec_Ypt1p_Uso1p_bug1p_Bet3p_Bet5p_Trs20p_Trs23p_Trs31p_Trs33p_complex)
   H2O [cytoplasm] + GTP [cytoplasm] + YLR158C_M8_COP_coated [cytoplasm] -> H+ [cytoplasm] + phosphate [cytoplasm] + GDP [cytoplasm] + YLR158C_M8 [Golgi]

6490. YLR158C M8 GNG G4 mature HDSVI Arf1p Pep12p Swa2p Chc1p Clc1p Apl4p Apl2p Apm1p Aps1p (YLR158C_HDSVI_sec_Arf1p_Pep12p_Swa2p_Chc1p_Clc1p_Apl4p_Apl2p_Apm1p_Aps1p_complex)
   H2O [cytoplasm] + GTP [cytoplasm] + YLR158C_M8_GNG_G4_mature [Golgi] -> H+ [cytoplasm] + phosphate [cytoplasm] + GDP [cytoplasm] + YLR158C_M8_GNG_G4_mature [cell envelope]

6491. YLR158C M8 GNG G4 mature HDSVII Vps1p Chc1p Clc1p (YLR158C_HDSVII_sec_Vps1p_Chc1p_Clc1p_complex)
   H2O [cytoplasm] + GTP [cytoplasm] + YLR158C_M8_GNG_G4_mature [cell envelope] -> H+ [cytoplasm] + phosphate [cytoplasm] + GDP [cytoplasm] + YLR158C_folding [extracellular]

6492. r_0680_3_complex_formation
   YLR158C_folding [extracellular] -> r_0680_3_complex [cytoplasm]

6493. YLR160C Signal peptidase (YLR160C_co_translation_TC_sec_SPC_complex)
   H2O [cytoplasm] + YLR160C_translocate_3 [cytoplasm] -> YLR160C [endoplasmic reticulum] + YLR160C_sp [endoplasmic reticulum]

6494. YLR160C_export sp to cytosol (YLR160C_export_sp_to_c)
   YLR160C_sp [endoplasmic reticulum] -> YLR160C_sp [cytoplasm]

6495. YLR160C_M9_Survaliancecplx formation of misfoled protein_Yos9p_Hrd1p_Hrd3p (YLR160C_ERADL_sec_Sbh1p_Sss1p_Ssh1p_Cdc48p_Ubx2p_Ufd1p_Npl4p_complex)
   8 Ubiquitin_for_Transfer [cytoplasm] + YLR160C_M9_misf_G5 [endoplasmic reticulum] -> 8 Ubiquitin [cytoplasm] + YLR160C_M9_misf_G6 [cytoplasm]

6496. YLR160C M9 ERAD sec Dsk2p Rad23p Png1p Uba1p complex (YLR160C_ERAD7A_sec_Dsk2p_Rad23p_Png1p_Uba1p_complex)
   YLR160C_M9_misf_G6 [cytoplasm] -> 6 N-acetyl-alpha-D-glucosamine 1-phosphate [cytoplasm] + 21 D-mannose [endoplasmic reticulum] + YLR160C_misfolding [cytoplasm]

6497. YLR160C_M8_COPII_common_ERGLA_Sec12p_Sar1p_Sec23p_Sec24p_Erv29p COPII formation (YLR160C_COPII_ERGL_sec_Sec13p_Sec31p_Sec16p_Sed4p_Sec5p_Sec17p_complex)
   YLR160C_M8_COP_coated [endoplasmic reticulum] -> YLR160C_M8_COP_coated [cytoplasm]

6498. YLR160C_M8_COPII_common_ERGLA_Ypt1p_Uso1p_bug1p_Bet3p_Bet5p_Trs20p_Trs23p_Trs31p_Trs33p COPII fusion (YLR160C_COPII_ERGL_sec_Ypt1p_Uso1p_bug1p_Bet3p_Bet5p_Trs20p_Trs23p_Trs31p_Trs33p_complex)
   H2O [cytoplasm] + GTP [cytoplasm] + YLR160C_M8_COP_coated [cytoplasm] -> H+ [cytoplasm] + phosphate [cytoplasm] + GDP [cytoplasm] + YLR160C_M8 [Golgi]

6499. YLR160C M8 GNG G4 mature HDSVI Arf1p Pep12p Swa2p Chc1p Clc1p Apl4p Apl2p Apm1p Aps1p (YLR160C_HDSVI_sec_Arf1p_Pep12p_Swa2p_Chc1p_Clc1p_Apl4p_Apl2p_Apm1p_Aps1p_complex)
   H2O [cytoplasm] + GTP [cytoplasm] + YLR160C_M8_GNG_G4_mature [Golgi] -> H+ [cytoplasm] + phosphate [cytoplasm] + GDP [cytoplasm] + YLR160C_M8_GNG_G4_mature [cell envelope]

6500. YLR160C M8 GNG G4 mature HDSVII Vps1p Chc1p Clc1p (YLR160C_HDSVII_sec_Vps1p_Chc1p_Clc1p_complex)
   H2O [cytoplasm] + GTP [cytoplasm] + YLR160C_M8_GNG_G4_mature [cell envelope] -> H+ [cytoplasm] + phosphate [cytoplasm] + GDP [cytoplasm] + YLR160C_folding [extracellular]

6501. r_0680_4_complex_formation
   YLR160C_folding [extracellular] -> r_0680_4_complex [cytoplasm]

6502. Importing YLR164W into m (YLR164W_importing_m)
   YLR164W_peptide [cytoplasm] -> YLR164W_peptide [mitochondrion]

6503. export YLR164W subunit from m (YLR164W_subunit_export_m)
   YLR164W_subunit [mitochondrion] -> YLR164W_subunit [cytoplasm]

6504. Importing YLR201C into m (YLR201C_importing_m)
   YLR201C_peptide [cytoplasm] -> YLR201C_peptide [mitochondrion]

6505. export YLR201C subunit from m (YLR201C_subunit_export_m)
   YLR201C_subunit [mitochondrion] -> YLR201C_subunit [cytoplasm]

6506. YLR214W Signal peptidase (YLR214W_co_translation_TC_sec_SPC_complex)
   H2O [cytoplasm] + YLR214W_translocate_3 [cytoplasm] -> YLR214W [endoplasmic reticulum] + YLR214W_sp [endoplasmic reticulum]

6507. YLR214W_export sp to cytosol (YLR214W_export_sp_to_c)
   YLR214W_sp [endoplasmic reticulum] -> YLR214W_sp [cytoplasm]

6508. YLR214W_M9_Survaliancecplx formation of misfoled protein_Yos9p_Hrd1p_Hrd3p (YLR214W_ERADL_sec_Sbh1p_Sss1p_Ssh1p_Cdc48p_Ubx2p_Ufd1p_Npl4p_complex)
   8 Ubiquitin_for_Transfer [cytoplasm] + YLR214W_M9_misf_G5 [endoplasmic reticulum] -> 8 Ubiquitin [cytoplasm] + YLR214W_M9_misf_G6 [cytoplasm]

6509. YLR214W M9 ERAD sec Dsk2p Rad23p Png1p Uba1p complex (YLR214W_ERAD7A_sec_Dsk2p_Rad23p_Png1p_Uba1p_complex)
   YLR214W_M9_misf_G6 [cytoplasm] -> 6 N-acetyl-alpha-D-glucosamine 1-phosphate [cytoplasm] + 21 D-mannose [endoplasmic reticulum] + YLR214W_misfolding [cytoplasm]

6510. YLR214W_M8_COPII_common_ERGLA_Sec12p_Sar1p_Sec23p_Sec24p_Erv29p COPII formation (YLR214W_COPII_ERGL_sec_Sec13p_Sec31p_Sec16p_Sed4p_Sec5p_Sec17p_complex)
   YLR214W_M8_COP_coated [endoplasmic reticulum] -> YLR214W_M8_COP_coated [cytoplasm]

6511. YLR214W_M8_COPII_common_ERGLA_Ypt1p_Uso1p_bug1p_Bet3p_Bet5p_Trs20p_Trs23p_Trs31p_Trs33p COPII fusion (YLR214W_COPII_ERGL_sec_Ypt1p_Uso1p_bug1p_Bet3p_Bet5p_Trs20p_Trs23p_Trs31p_Trs33p_complex)
   H2O [cytoplasm] + GTP [cytoplasm] + YLR214W_M8_COP_coated [cytoplasm] -> H+ [cytoplasm] + phosphate [cytoplasm] + GDP [cytoplasm] + YLR214W_M8 [Golgi]

6512. YLR214W M8 GNG G4 mature LDSV Arf1p Sec3p Sec5p Sec6p Sec8p Sec10p Sec15p Exo70p Exo84p Sec4p Chc1p Clc1p (YLR214W_LDSV_sec_Arf1p_Sec3p_Sec5p_Sec6p_Sec8p_Sec10p_Sec15p_Exo70p_Exo84p_Sec4p_Chc1p_Clc1p_complex)
   H2O [cytoplasm] + GTP [cytoplasm] + YLR214W_M8_GNG_G4_mature [Golgi] -> H+ [cytoplasm] + phosphate [cytoplasm] + GDP [cytoplasm] + YLR214W_folding [cell envelope]

6513. r_4275_3_fwd_complex_formation
   YLR214W_folding [cell envelope] -> r_4275_3_fwd_complex [cytoplasm]

6514. r_4275_3_rvs_complex_formation
   YLR214W_folding [cell envelope] -> r_4275_3_rvs_complex [cytoplasm]

6515. YLR237W_Post_translation_PSTA_sec_BIP_NEFS_complex
   15 H2O [cytoplasm] + 15 ATP [cytoplasm] + YLR237W_translocate_3 [cytoplasm] -> 15 H+ [cytoplasm] + 15 phosphate [cytoplasm] + 15 ADP [cytoplasm] + YLR237W [endoplasmic reticulum]

6516. YLR237W_Survaliancecplx formation of misfoled protein_Yos9p_Hrd1p_Hrd3p (YLR237W_ERADL_sec_Sbh1p_Sss1p_Ssh1p_Cdc48p_Ubx2p_Ufd1p_Npl4p_complex)
   8 Ubiquitin_for_Transfer [cytoplasm] + YLR237W_misf_G5 [endoplasmic reticulum] -> 8 Ubiquitin [cytoplasm] + YLR237W_misf_G6 [cytoplasm]

6517. YLR237W_COPII_common_ERGLA_Sec12p_Sar1p_Sec23p_Sec24p_Erv29p COPII formation (YLR237W_COPII_ERGL_sec_Sec13p_Sec31p_Sec16p_Sed4p_Sec5p_Sec17p_complex)
   YLR237W_COP_coated [endoplasmic reticulum] -> YLR237W_COP_coated [cytoplasm]

6518. YLR237W_COPII_common_ERGLA_Ypt1p_Uso1p_bug1p_Bet3p_Bet5p_Trs20p_Trs23p_Trs31p_Trs33p COPII fusion (YLR237W_COPII_ERGL_sec_Ypt1p_Uso1p_bug1p_Bet3p_Bet5p_Trs20p_Trs23p_Trs31p_Trs33p_complex)
   H2O [cytoplasm] + GTP [cytoplasm] + YLR237W_COP_coated [cytoplasm] -> H+ [cytoplasm] + phosphate [cytoplasm] + GDP [cytoplasm] + YLR237W [Golgi]

6519. YLR237W mature LDSV Arf1p Sec3p Sec5p Sec6p Sec8p Sec10p Sec15p Exo70p Exo84p Sec4p Chc1p Clc1p (YLR237W_LDSV_sec_Arf1p_Sec3p_Sec5p_Sec6p_Sec8p_Sec10p_Sec15p_Exo70p_Exo84p_Sec4p_Chc1p_Clc1p_complex)
   H2O [cytoplasm] + GTP [cytoplasm] + YLR237W_mature [Golgi] -> H+ [cytoplasm] + phosphate [cytoplasm] + GDP [cytoplasm] + YLR237W_folding [cell envelope]

6520. r_1270_1_complex_formation
   YLR237W_folding [cell envelope] -> r_1270_1_complex [cytoplasm]

6521. Importing YLR239C into m (YLR239C_importing_m)
   YLR239C_peptide [cytoplasm] -> YLR239C_peptide [mitochondrion]

6522. export YLR239C subunit from m (YLR239C_subunit_export_m)
   YLR239C_subunit [mitochondrion] -> YLR239C_subunit [cytoplasm]

6523. YLR240W_Post_translation_PSTA_sec_BIP_NEFS_complex
   22 H2O [cytoplasm] + 22 ATP [cytoplasm] + YLR240W_translocate_3 [cytoplasm] -> 22 H+ [cytoplasm] + 22 phosphate [cytoplasm] + 22 ADP [cytoplasm] + YLR240W [endoplasmic reticulum]

6524. YLR240W_Survaliancecplx formation of misfoled protein_Yos9p_Hrd1p_Hrd3p (YLR240W_ERADL_sec_Sbh1p_Sss1p_Ssh1p_Cdc48p_Ubx2p_Ufd1p_Npl4p_complex)
   8 Ubiquitin_for_Transfer [cytoplasm] + YLR240W_misf_G5 [endoplasmic reticulum] -> 8 Ubiquitin [cytoplasm] + YLR240W_misf_G6 [cytoplasm]

6525. YLR240W_COPII_common_ERGLA_Sec12p_Sar1p_Sec23p_Sec24p_Erv29p COPII formation (YLR240W_COPII_ERGL_sec_Sec13p_Sec31p_Sec16p_Sed4p_Sec5p_Sec17p_complex)
   YLR240W_COP_coated [endoplasmic reticulum] -> YLR240W_COP_coated [cytoplasm]

6526. YLR240W_COPII_common_ERGLA_Ypt1p_Uso1p_bug1p_Bet3p_Bet5p_Trs20p_Trs23p_Trs31p_Trs33p COPII fusion (YLR240W_COPII_ERGL_sec_Ypt1p_Uso1p_bug1p_Bet3p_Bet5p_Trs20p_Trs23p_Trs31p_Trs33p_complex)
   H2O [cytoplasm] + GTP [cytoplasm] + YLR240W_COP_coated [cytoplasm] -> H+ [cytoplasm] + phosphate [cytoplasm] + GDP [cytoplasm] + YLR240W [Golgi]

6527. YLR242C_Post_translation_PSTA_sec_BIP_NEFS_complex
   8 H2O [cytoplasm] + 8 ATP [cytoplasm] + YLR242C_translocate_3 [cytoplasm] -> 8 H+ [cytoplasm] + 8 phosphate [cytoplasm] + 8 ADP [cytoplasm] + YLR242C [endoplasmic reticulum]

6528. YLR242C M9 ERADM sec Sbh1p Sss1p Ssh1p Cdc48p Ubx2p Ufd1p Npl4p complex (YLR242C_ERADM_sec_Sbh1p_Sss1p_Ssh1p_Cdc48p_Ubx2p_Ufd1p_Npl4p_complex)
   8 Ubiquitin_for_Transfer [cytoplasm] + YLR242C_M9_misf_G5 [endoplasmic reticulum] -> 8 Ubiquitin [cytoplasm] + YLR242C_M9_misf_G6 [cytoplasm]

6529. YLR242C M9 ERAD sec Dsk2p Rad23p Png1p Uba1p complex (YLR242C_ERAD7A_sec_Dsk2p_Rad23p_Png1p_Uba1p_complex)
   YLR242C_M9_misf_G6 [cytoplasm] -> 2 N-acetyl-alpha-D-glucosamine 1-phosphate [cytoplasm] + 7 D-mannose [endoplasmic reticulum] + YLR242C_misfolding [cytoplasm]

6530. YLR242C_M8_COPII_common_ERGLA_Sec12p_Sar1p_Sec23p_Sec24p_Erv29p COPII formation (YLR242C_COPII_ERGL_sec_Sec13p_Sec31p_Sec16p_Sed4p_Sec5p_Sec17p_complex)
   YLR242C_M8_COP_coated [endoplasmic reticulum] -> YLR242C_M8_COP_coated [cytoplasm]

6531. YLR242C_M8_COPII_common_ERGLA_Ypt1p_Uso1p_bug1p_Bet3p_Bet5p_Trs20p_Trs23p_Trs31p_Trs33p COPII fusion (YLR242C_COPII_ERGL_sec_Ypt1p_Uso1p_bug1p_Bet3p_Bet5p_Trs20p_Trs23p_Trs31p_Trs33p_complex)
   H2O [cytoplasm] + GTP [cytoplasm] + YLR242C_M8_COP_coated [cytoplasm] -> H+ [cytoplasm] + phosphate [cytoplasm] + GDP [cytoplasm] + YLR242C_M8 [Golgi]

6532. YLR242C M8 GNG G4 mature GLER COPI formation Arf1p Gea1p Gea2p Rer1p Erd2p Cop1p Sec26p Sec27p Sec21p Ret2p Sec28p Ret3p (YLR242C_GLER_COPI_formation_sec_Arf1p_Gea1p_Gea2p_Rer1p_Erd2p_Cop1p_Sec26p_Sec27p_Sec21p_Ret2p_Sec28p_Ret3p_complex)
   2 H2O [cytoplasm] + 2 GTP [cytoplasm] + YLR242C_M8_GNG_G4_mature [Golgi] -> 2 H+ [cytoplasm] + 2 phosphate [cytoplasm] + 2 GDP [cytoplasm] + YLR242C_M8_GNG_G4_mature_COPI_G1 [cytoplasm]

6533. YLR242C M8 GNG G4 mature GLER COPI uncoating and fission Rer1p Ret2p Cop1p Sec27p Sec21p Bet1p (YLR242C_GLER_COPI_uncoating_and_fission_sec_Rer1p_Ret2p_Cop1p_Sec27p_Sec21p_Bet1p_complex)
   YLR242C_M8_GNG_G4_mature_COPI_G1 [cytoplasm] -> YLR242C_mature [endoplasmic reticulum]

6534. YLR242C_M8_GNG_G4_mature_GLER3_final demand (YLR242C_GLER3_Final_demand)
   YLR242C_mature [endoplasmic reticulum] -> YLR242C_folding [endoplasmic reticulum membrane]

6535. YLR244C_Post_translation_PSTA_sec_BIP_NEFS_complex
   10 H2O [cytoplasm] + 10 ATP [cytoplasm] + YLR244C_translocate_3 [cytoplasm] -> 10 H+ [cytoplasm] + 10 phosphate [cytoplasm] + 10 ADP [cytoplasm] + YLR244C [endoplasmic reticulum]

6536. YLR244C_Survaliancecplx formation of misfoled protein_Yos9p_Hrd1p_Hrd3p (YLR244C_ERADL_sec_Sbh1p_Sss1p_Ssh1p_Cdc48p_Ubx2p_Ufd1p_Npl4p_complex)
   8 Ubiquitin_for_Transfer [cytoplasm] + YLR244C_misf_G5 [endoplasmic reticulum] -> 8 Ubiquitin [cytoplasm] + YLR244C_misf_G6 [cytoplasm]

6537. YLR244C_COPII_common_ERGLA_Sec12p_Sar1p_Sec23p_Sec24p_Erv29p COPII formation (YLR244C_COPII_ERGL_sec_Sec13p_Sec31p_Sec16p_Sed4p_Sec5p_Sec17p_complex)
   YLR244C_COP_coated [endoplasmic reticulum] -> YLR244C_COP_coated [cytoplasm]

6538. YLR244C_COPII_common_ERGLA_Ypt1p_Uso1p_bug1p_Bet3p_Bet5p_Trs20p_Trs23p_Trs31p_Trs33p COPII fusion (YLR244C_COPII_ERGL_sec_Ypt1p_Uso1p_bug1p_Bet3p_Bet5p_Trs20p_Trs23p_Trs31p_Trs33p_complex)
   H2O [cytoplasm] + GTP [cytoplasm] + YLR244C_COP_coated [cytoplasm] -> H+ [cytoplasm] + phosphate [cytoplasm] + GDP [cytoplasm] + YLR244C [Golgi]

6539. YLR244C mature CPYI Gga1p Gga2p Arf1p Apl4p Apl2p Apm1p Aps1p Chc1p Clc1p Pep12p Vps45p Vps5p Swa2p (YLR244C_CPYI_sec_Gga1p_Gga2p_Arf1p_Apl4p_Apl2p_Apm1p_Aps1p_Chc1p_Clc1p_Pep12p_Vps45p_Vps5p_Swa2p_complex)
   4 H2O [cytoplasm] + 4 GTP [cytoplasm] + YLR244C_mature [Golgi] -> 4 H+ [cytoplasm] + 4 phosphate [cytoplasm] + 4 GDP [cytoplasm] + YLR244C_mature_CPY_G1 [vacuole]

6540. YLR244C mature CPYII Vps4p Vps27p Apl6p Aps3p Apm3p Apl5p Vam3p (YLR244C_CPYII_sec_Vps4p_Vps27p_Apl6p_Aps3p_Apm3p_Apl5p_Vam3p_complex)
   H2O [cytoplasm] + ATP [cytoplasm] + YLR244C_mature_CPY_G1 [vacuole] -> H+ [cytoplasm] + phosphate [cytoplasm] + ADP [cytoplasm] + YLR244C_folding [vacuole]

6541. r_4156_2_fwd_complex_formation
   YLR244C_folding [vacuole] -> r_4156_2_fwd_complex [cytoplasm]

6542. r_4156_2_rvs_complex_formation
   YLR244C_folding [vacuole] -> r_4156_2_rvs_complex [cytoplasm]

6543. Importing YLR245C into n (YLR245C_importing_n)
   YLR245C_peptide [cytoplasm] -> YLR245C_peptide [nucleus]

6544. export YLR245C subunit from n (YLR245C_subunit_export_n)
   YLR245C_subunit [nucleus] -> YLR245C_subunit [cytoplasm]

6545. Importing YLR258W into n (YLR258W_importing_n)
   YLR258W_peptide [cytoplasm] -> YLR258W_peptide [nucleus]

6546. export YLR258W subunit from n (YLR258W_subunit_export_n)
   YLR258W_subunit [nucleus] -> YLR258W_subunit [cytoplasm]

6547. YLR260W_Post_translation_PSTA_sec_BIP_NEFS_complex
   17 H2O [cytoplasm] + 17 ATP [cytoplasm] + YLR260W_translocate_3 [cytoplasm] -> 17 H+ [cytoplasm] + 17 phosphate [cytoplasm] + 17 ADP [cytoplasm] + YLR260W [endoplasmic reticulum]

6548. YLR260W_Survaliancecplx formation of misfoled protein_Yos9p_Hrd1p_Hrd3p (YLR260W_ERADL_sec_Sbh1p_Sss1p_Ssh1p_Cdc48p_Ubx2p_Ufd1p_Npl4p_complex)
   8 Ubiquitin_for_Transfer [cytoplasm] + YLR260W_misf_G5 [endoplasmic reticulum] -> 8 Ubiquitin [cytoplasm] + YLR260W_misf_G6 [cytoplasm]

6549. YLR260W_COPII_common_ERGLA_Sec12p_Sar1p_Sec23p_Sec24p_Erv29p COPII formation (YLR260W_COPII_ERGL_sec_Sec13p_Sec31p_Sec16p_Sed4p_Sec5p_Sec17p_complex)
   YLR260W_COP_coated [endoplasmic reticulum] -> YLR260W_COP_coated [cytoplasm]

6550. YLR260W_COPII_common_ERGLA_Ypt1p_Uso1p_bug1p_Bet3p_Bet5p_Trs20p_Trs23p_Trs31p_Trs33p COPII fusion (YLR260W_COPII_ERGL_sec_Ypt1p_Uso1p_bug1p_Bet3p_Bet5p_Trs20p_Trs23p_Trs31p_Trs33p_complex)
   H2O [cytoplasm] + GTP [cytoplasm] + YLR260W_COP_coated [cytoplasm] -> H+ [cytoplasm] + phosphate [cytoplasm] + GDP [cytoplasm] + YLR260W [Golgi]

6551. YLR260W mature transportFromGolgiToOthercompartment (YLR260W_transportFromGolgiToOthercompartment)
   YLR260W_mature [Golgi] -> YLR260W_folding [Golgi membrane]

6552. r_1006_1_complex_formation
   YLR260W_folding [Golgi membrane] -> r_1006_1_complex [cytoplasm]

6553. r_1007_1_complex_formation
   YLR260W_folding [Golgi membrane] -> r_1007_1_complex [cytoplasm]

6554. Importing YLR284C into p (YLR284C_importing_p)
   YLR284C_peptide [cytoplasm] -> YLR284C_peptide [peroxisome]

6555. export YLR284C subunit from p (YLR284C_subunit_export_p)
   YLR284C_subunit [peroxisome] -> YLR284C_subunit [cytoplasm]

6556. YLR286C Signal peptidase (YLR286C_co_translation_TC_sec_SPC_complex)
   H2O [cytoplasm] + YLR286C_translocate_3 [cytoplasm] -> YLR286C [endoplasmic reticulum] + YLR286C_sp [endoplasmic reticulum]

6557. YLR286C_export sp to cytosol (YLR286C_export_sp_to_c)
   YLR286C_sp [endoplasmic reticulum] -> YLR286C_sp [cytoplasm]

6558. YLR286C_M9_Survaliancecplx formation of misfoled protein_Yos9p_Hrd1p_Hrd3p (YLR286C_ERADL_sec_Sbh1p_Sss1p_Ssh1p_Cdc48p_Ubx2p_Ufd1p_Npl4p_complex)
   8 Ubiquitin_for_Transfer [cytoplasm] + YLR286C_M9_misf_G5 [endoplasmic reticulum] -> 8 Ubiquitin [cytoplasm] + YLR286C_M9_misf_G6 [cytoplasm]

6559. YLR286C M9 ERAD sec Dsk2p Rad23p Png1p Uba1p complex (YLR286C_ERAD7A_sec_Dsk2p_Rad23p_Png1p_Uba1p_complex)
   YLR286C_M9_misf_G6 [cytoplasm] -> 2 N-acetyl-alpha-D-glucosamine 1-phosphate [cytoplasm] + 7 D-mannose [endoplasmic reticulum] + YLR286C_misfolding [cytoplasm]

6560. YLR286C_M8_COPII_common_ERGLA_Sec12p_Sar1p_Sec23p_Sec24p_Erv29p COPII formation (YLR286C_COPII_ERGL_sec_Sec13p_Sec31p_Sec16p_Sed4p_Sec5p_Sec17p_complex)
   YLR286C_M8_COP_coated [endoplasmic reticulum] -> YLR286C_M8_COP_coated [cytoplasm]

6561. YLR286C_M8_COPII_common_ERGLA_Ypt1p_Uso1p_bug1p_Bet3p_Bet5p_Trs20p_Trs23p_Trs31p_Trs33p COPII fusion (YLR286C_COPII_ERGL_sec_Ypt1p_Uso1p_bug1p_Bet3p_Bet5p_Trs20p_Trs23p_Trs31p_Trs33p_complex)
   H2O [cytoplasm] + GTP [cytoplasm] + YLR286C_M8_COP_coated [cytoplasm] -> H+ [cytoplasm] + phosphate [cytoplasm] + GDP [cytoplasm] + YLR286C_M8 [Golgi]

6562. YLR286C M8 GNG G4 mature HDSVI Arf1p Pep12p Swa2p Chc1p Clc1p Apl4p Apl2p Apm1p Aps1p (YLR286C_HDSVI_sec_Arf1p_Pep12p_Swa2p_Chc1p_Clc1p_Apl4p_Apl2p_Apm1p_Aps1p_complex)
   H2O [cytoplasm] + GTP [cytoplasm] + YLR286C_M8_GNG_G4_mature [Golgi] -> H+ [cytoplasm] + phosphate [cytoplasm] + GDP [cytoplasm] + YLR286C_M8_GNG_G4_mature [cell envelope]

6563. YLR286C M8 GNG G4 mature HDSVII Vps1p Chc1p Clc1p (YLR286C_HDSVII_sec_Vps1p_Chc1p_Clc1p_complex)
   H2O [cytoplasm] + GTP [cytoplasm] + YLR286C_M8_GNG_G4_mature [cell envelope] -> H+ [cytoplasm] + phosphate [cytoplasm] + GDP [cytoplasm] + YLR286C_folding [extracellular]

6564. r_4331_2_fwd_complex_formation
   YLR286C_folding [extracellular] -> r_4331_2_fwd_complex [cytoplasm]

6565. r_4331_2_rvs_complex_formation
   YLR286C_folding [extracellular] -> r_4331_2_rvs_complex [cytoplasm]

6566. Importing YLR295C into m (YLR295C_importing_m)
   YLR295C_peptide [cytoplasm] -> YLR295C_peptide [mitochondrion]

6567. export YLR295C subunit from m (YLR295C_subunit_export_m)
   YLR295C_subunit [mitochondrion] -> YLR295C_subunit [cytoplasm]

6568. YLR299W Signal peptidase (YLR299W_co_translation_TC_sec_SPC_complex)
   H2O [cytoplasm] + YLR299W_translocate_3 [cytoplasm] -> YLR299W [endoplasmic reticulum] + YLR299W_sp [endoplasmic reticulum]

6569. YLR299W_export sp to cytosol (YLR299W_export_sp_to_c)
   YLR299W_sp [endoplasmic reticulum] -> YLR299W_sp [cytoplasm]

6570. YLR299W_M9_Survaliancecplx formation of misfoled protein_Yos9p_Hrd1p_Hrd3p (YLR299W_ERADL_sec_Sbh1p_Sss1p_Ssh1p_Cdc48p_Ubx2p_Ufd1p_Npl4p_complex)
   8 Ubiquitin_for_Transfer [cytoplasm] + YLR299W_M9_misf_G5 [endoplasmic reticulum] -> 8 Ubiquitin [cytoplasm] + YLR299W_M9_misf_G6 [cytoplasm]

6571. YLR299W M9 ERAD sec Dsk2p Rad23p Png1p Uba1p complex (YLR299W_ERAD7A_sec_Dsk2p_Rad23p_Png1p_Uba1p_complex)
   YLR299W_M9_misf_G6 [cytoplasm] -> 12 N-acetyl-alpha-D-glucosamine 1-phosphate [cytoplasm] + 42 D-mannose [endoplasmic reticulum] + YLR299W_misfolding [cytoplasm]

6572. YLR299W_M8_COPII_common_ERGLA_Sec12p_Sar1p_Sec23p_Sec24p_Erv29p COPII formation (YLR299W_COPII_ERGL_sec_Sec13p_Sec31p_Sec16p_Sed4p_Sec5p_Sec17p_complex)
   YLR299W_M8_COP_coated [endoplasmic reticulum] -> YLR299W_M8_COP_coated [cytoplasm]

6573. YLR299W_M8_COPII_common_ERGLA_Ypt1p_Uso1p_bug1p_Bet3p_Bet5p_Trs20p_Trs23p_Trs31p_Trs33p COPII fusion (YLR299W_COPII_ERGL_sec_Ypt1p_Uso1p_bug1p_Bet3p_Bet5p_Trs20p_Trs23p_Trs31p_Trs33p_complex)
   H2O [cytoplasm] + GTP [cytoplasm] + YLR299W_M8_COP_coated [cytoplasm] -> H+ [cytoplasm] + phosphate [cytoplasm] + GDP [cytoplasm] + YLR299W_M8 [Golgi]

6574. YLR299W_M8_GNG_G4_mature_Direct vacuol transit pathway_Apl6p_Aps3p_Apm3p_Apl5p_Vam3p_Clc1p_Chc1p_Arf1p_Swa2p_Vps1p (YLR299W_ALPtransport_sec_Apl6p_Aps3p_Apm3p_Apl5p_Vam3p_Clc1p_Chc1p_Arf1p_Swa2p_Vps1p_complex)
   4 H2O [cytoplasm] + 4 GTP [cytoplasm] + YLR299W_M8_GNG_G4_mature [Golgi] -> 4 H+ [cytoplasm] + 4 phosphate [cytoplasm] + 4 GDP [cytoplasm] + YLR299W_folding [vacuolar membrane]

6575. r_0457_complex_formation
   YLR299W_folding [vacuolar membrane] -> r_0457_complex [cytoplasm]

6576. YLR300W Signal peptidase (YLR300W_co_translation_TC_sec_SPC_complex)
   H2O [cytoplasm] + YLR300W_translocate_3 [cytoplasm] -> YLR300W [endoplasmic reticulum] + YLR300W_sp [endoplasmic reticulum]

6577. YLR300W_export sp to cytosol (YLR300W_export_sp_to_c)
   YLR300W_sp [endoplasmic reticulum] -> YLR300W_sp [cytoplasm]

6578. YLR300W_M9_Survaliancecplx formation of misfoled protein_Yos9p_Hrd1p_Hrd3p (YLR300W_ERADL_sec_Sbh1p_Sss1p_Ssh1p_Cdc48p_Ubx2p_Ufd1p_Npl4p_complex)
   8 Ubiquitin_for_Transfer [cytoplasm] + YLR300W_M9_misf_G5 [endoplasmic reticulum] -> 8 Ubiquitin [cytoplasm] + YLR300W_M9_misf_G6 [cytoplasm]

6579. YLR300W M9 ERAD sec Dsk2p Rad23p Png1p Uba1p complex (YLR300W_ERAD7A_sec_Dsk2p_Rad23p_Png1p_Uba1p_complex)
   YLR300W_M9_misf_G6 [cytoplasm] -> 4 N-acetyl-alpha-D-glucosamine 1-phosphate [cytoplasm] + 14 D-mannose [endoplasmic reticulum] + YLR300W_misfolding [cytoplasm]

6580. YLR300W_M8_COPII_common_ERGLA_Sec12p_Sar1p_Sec23p_Sec24p_Erv29p COPII formation (YLR300W_COPII_ERGL_sec_Sec13p_Sec31p_Sec16p_Sed4p_Sec5p_Sec17p_complex)
   YLR300W_M8_COP_coated [endoplasmic reticulum] -> YLR300W_M8_COP_coated [cytoplasm]

6581. YLR300W_M8_COPII_common_ERGLA_Ypt1p_Uso1p_bug1p_Bet3p_Bet5p_Trs20p_Trs23p_Trs31p_Trs33p COPII fusion (YLR300W_COPII_ERGL_sec_Ypt1p_Uso1p_bug1p_Bet3p_Bet5p_Trs20p_Trs23p_Trs31p_Trs33p_complex)
   H2O [cytoplasm] + GTP [cytoplasm] + YLR300W_M8_COP_coated [cytoplasm] -> H+ [cytoplasm] + phosphate [cytoplasm] + GDP [cytoplasm] + YLR300W_M8 [Golgi]

6582. YLR300W M8 GNG G4 mature HDSVI Arf1p Pep12p Swa2p Chc1p Clc1p Apl4p Apl2p Apm1p Aps1p (YLR300W_HDSVI_sec_Arf1p_Pep12p_Swa2p_Chc1p_Clc1p_Apl4p_Apl2p_Apm1p_Aps1p_complex)
   H2O [cytoplasm] + GTP [cytoplasm] + YLR300W_M8_GNG_G4_mature [Golgi] -> H+ [cytoplasm] + phosphate [cytoplasm] + GDP [cytoplasm] + YLR300W_M8_GNG_G4_mature [cell envelope]

6583. YLR300W M8 GNG G4 mature HDSVII Vps1p Chc1p Clc1p (YLR300W_HDSVII_sec_Vps1p_Chc1p_Clc1p_complex)
   H2O [cytoplasm] + GTP [cytoplasm] + YLR300W_M8_GNG_G4_mature [cell envelope] -> H+ [cytoplasm] + phosphate [cytoplasm] + GDP [cytoplasm] + YLR300W_folding [extracellular]

6584. r_0370_3_complex_formation
   YLR300W_folding [extracellular] -> r_0370_3_complex [cytoplasm]

6585. YLR305C_Post_translation_PSTA_sec_BIP_NEFS_complex
   48 H2O [cytoplasm] + 48 ATP [cytoplasm] + YLR305C_translocate_3 [cytoplasm] -> 48 H+ [cytoplasm] + 48 phosphate [cytoplasm] + 48 ADP [cytoplasm] + YLR305C [endoplasmic reticulum]

6586. YLR305C_Survaliancecplx formation of misfoled protein_Yos9p_Hrd1p_Hrd3p (YLR305C_ERADL_sec_Sbh1p_Sss1p_Ssh1p_Cdc48p_Ubx2p_Ufd1p_Npl4p_complex)
   8 Ubiquitin_for_Transfer [cytoplasm] + YLR305C_misf_G5 [endoplasmic reticulum] -> 8 Ubiquitin [cytoplasm] + YLR305C_misf_G6 [cytoplasm]

6587. YLR305C_COPII_common_ERGLA_Sec12p_Sar1p_Sec23p_Sec24p_Erv29p COPII formation (YLR305C_COPII_ERGL_sec_Sec13p_Sec31p_Sec16p_Sed4p_Sec5p_Sec17p_complex)
   YLR305C_COP_coated [endoplasmic reticulum] -> YLR305C_COP_coated [cytoplasm]

6588. YLR305C_COPII_common_ERGLA_Ypt1p_Uso1p_bug1p_Bet3p_Bet5p_Trs20p_Trs23p_Trs31p_Trs33p COPII fusion (YLR305C_COPII_ERGL_sec_Ypt1p_Uso1p_bug1p_Bet3p_Bet5p_Trs20p_Trs23p_Trs31p_Trs33p_complex)
   H2O [cytoplasm] + GTP [cytoplasm] + YLR305C_COP_coated [cytoplasm] -> H+ [cytoplasm] + phosphate [cytoplasm] + GDP [cytoplasm] + YLR305C [Golgi]

6589. YLR305C mature LDSV Arf1p Sec3p Sec5p Sec6p Sec8p Sec10p Sec15p Exo70p Exo84p Sec4p Chc1p Clc1p (YLR305C_LDSV_sec_Arf1p_Sec3p_Sec5p_Sec6p_Sec8p_Sec10p_Sec15p_Exo70p_Exo84p_Sec4p_Chc1p_Clc1p_complex)
   H2O [cytoplasm] + GTP [cytoplasm] + YLR305C_mature [Golgi] -> H+ [cytoplasm] + phosphate [cytoplasm] + GDP [cytoplasm] + YLR305C_folding [cell envelope]

6590. r_2820_2_complex_formation
   YLR305C_folding [cell envelope] -> r_2820_2_complex [cytoplasm]

6591. r_2821_2_complex_formation
   YLR305C_folding [cell envelope] -> r_2821_2_complex [cytoplasm]

6592. r_2822_2_complex_formation
   YLR305C_folding [cell envelope] -> r_2822_2_complex [cytoplasm]

6593. r_2823_2_complex_formation
   YLR305C_folding [cell envelope] -> r_2823_2_complex [cytoplasm]

6594. r_2824_2_complex_formation
   YLR305C_folding [cell envelope] -> r_2824_2_complex [cytoplasm]

6595. r_2825_2_complex_formation
   YLR305C_folding [cell envelope] -> r_2825_2_complex [cytoplasm]

6596. r_2826_2_complex_formation
   YLR305C_folding [cell envelope] -> r_2826_2_complex [cytoplasm]

6597. r_2827_2_complex_formation
   YLR305C_folding [cell envelope] -> r_2827_2_complex [cytoplasm]

6598. YLR307W Signal peptidase (YLR307W_co_translation_TC_sec_SPC_complex)
   H2O [cytoplasm] + YLR307W_translocate_3 [cytoplasm] -> YLR307W [endoplasmic reticulum] + YLR307W_sp [endoplasmic reticulum]

6599. YLR307W_export sp to cytosol (YLR307W_export_sp_to_c)
   YLR307W_sp [endoplasmic reticulum] -> YLR307W_sp [cytoplasm]

6600. YLR307W_M9_Survaliancecplx formation of misfoled protein_Yos9p_Hrd1p_Hrd3p (YLR307W_ERADL_sec_Sbh1p_Sss1p_Ssh1p_Cdc48p_Ubx2p_Ufd1p_Npl4p_complex)
   8 Ubiquitin_for_Transfer [cytoplasm] + YLR307W_M9_misf_G5 [endoplasmic reticulum] -> 8 Ubiquitin [cytoplasm] + YLR307W_M9_misf_G6 [cytoplasm]

6601. YLR307W M9 ERAD sec Dsk2p Rad23p Png1p Uba1p complex (YLR307W_ERAD7A_sec_Dsk2p_Rad23p_Png1p_Uba1p_complex)
   YLR307W_M9_misf_G6 [cytoplasm] -> 8 N-acetyl-alpha-D-glucosamine 1-phosphate [cytoplasm] + 28 D-mannose [endoplasmic reticulum] + YLR307W_misfolding [cytoplasm]

6602. YLR307W_M8_COPII_common_ERGLA_Sec12p_Sar1p_Sec23p_Sec24p_Erv29p COPII formation (YLR307W_COPII_ERGL_sec_Sec13p_Sec31p_Sec16p_Sed4p_Sec5p_Sec17p_complex)
   YLR307W_M8_COP_coated [endoplasmic reticulum] -> YLR307W_M8_COP_coated [cytoplasm]

6603. YLR307W_M8_COPII_common_ERGLA_Ypt1p_Uso1p_bug1p_Bet3p_Bet5p_Trs20p_Trs23p_Trs31p_Trs33p COPII fusion (YLR307W_COPII_ERGL_sec_Ypt1p_Uso1p_bug1p_Bet3p_Bet5p_Trs20p_Trs23p_Trs31p_Trs33p_complex)
   H2O [cytoplasm] + GTP [cytoplasm] + YLR307W_M8_COP_coated [cytoplasm] -> H+ [cytoplasm] + phosphate [cytoplasm] + GDP [cytoplasm] + YLR307W_M8 [Golgi]

6604. YLR307W M8 GNG G4 mature transportFromGolgiToOthercompartment (YLR307W_transportFromGolgiToOthercompartment)
   YLR307W_M8_GNG_G4_mature [Golgi] -> YLR307W_folding [cytoplasm]

6605. YLR308W Signal peptidase (YLR308W_co_translation_TC_sec_SPC_complex)
   H2O [cytoplasm] + YLR308W_translocate_3 [cytoplasm] -> YLR308W [endoplasmic reticulum] + YLR308W_sp [endoplasmic reticulum]

6606. YLR308W_export sp to cytosol (YLR308W_export_sp_to_c)
   YLR308W_sp [endoplasmic reticulum] -> YLR308W_sp [cytoplasm]

6607. YLR308W_M9_Survaliancecplx formation of misfoled protein_Yos9p_Hrd1p_Hrd3p (YLR308W_ERADL_sec_Sbh1p_Sss1p_Ssh1p_Cdc48p_Ubx2p_Ufd1p_Npl4p_complex)
   8 Ubiquitin_for_Transfer [cytoplasm] + YLR308W_M9_misf_G5 [endoplasmic reticulum] -> 8 Ubiquitin [cytoplasm] + YLR308W_M9_misf_G6 [cytoplasm]

6608. YLR308W M9 ERAD sec Dsk2p Rad23p Png1p Uba1p complex (YLR308W_ERAD7A_sec_Dsk2p_Rad23p_Png1p_Uba1p_complex)
   YLR308W_M9_misf_G6 [cytoplasm] -> 10 N-acetyl-alpha-D-glucosamine 1-phosphate [cytoplasm] + 35 D-mannose [endoplasmic reticulum] + YLR308W_misfolding [cytoplasm]

6609. YLR308W_M8_COPII_common_ERGLA_Sec12p_Sar1p_Sec23p_Sec24p_Erv29p COPII formation (YLR308W_COPII_ERGL_sec_Sec13p_Sec31p_Sec16p_Sed4p_Sec5p_Sec17p_complex)
   YLR308W_M8_COP_coated [endoplasmic reticulum] -> YLR308W_M8_COP_coated [cytoplasm]

6610. YLR308W_M8_COPII_common_ERGLA_Ypt1p_Uso1p_bug1p_Bet3p_Bet5p_Trs20p_Trs23p_Trs31p_Trs33p COPII fusion (YLR308W_COPII_ERGL_sec_Ypt1p_Uso1p_bug1p_Bet3p_Bet5p_Trs20p_Trs23p_Trs31p_Trs33p_complex)
   H2O [cytoplasm] + GTP [cytoplasm] + YLR308W_M8_COP_coated [cytoplasm] -> H+ [cytoplasm] + phosphate [cytoplasm] + GDP [cytoplasm] + YLR308W_M8 [Golgi]

6611. YLR308W M8 GNG G4 mature transportFromGolgiToOthercompartment (YLR308W_transportFromGolgiToOthercompartment)
   YLR308W_M8_GNG_G4_mature [Golgi] -> YLR308W_folding [cytoplasm]

6612. Importing YLR328W into n (YLR328W_importing_n)
   YLR328W_peptide [cytoplasm] -> YLR328W_peptide [nucleus]

6613. export YLR328W subunit from n (YLR328W_subunit_export_n)
   YLR328W_subunit [nucleus] -> YLR328W_subunit [cytoplasm]

6614. Importing YLR342W into m (YLR342W_importing_m)
   YLR342W_peptide [cytoplasm] -> YLR342W_peptide [mitochondrion]

6615. export YLR342W subunit from m (YLR342W_subunit_export_m)
   YLR342W_subunit [mitochondrion] -> YLR342W_subunit [cytoplasm]

6616. Importing YLR348C into m (YLR348C_importing_m)
   YLR348C_peptide [cytoplasm] -> YLR348C_peptide [mitochondrion]

6617. export YLR348C subunit from m (YLR348C_subunit_export_m)
   YLR348C_subunit [mitochondrion] -> YLR348C_subunit [cytoplasm]

6618. Importing YLR354C into n (YLR354C_importing_n)
   YLR354C_peptide [cytoplasm] -> YLR354C_peptide [nucleus]

6619. export YLR354C subunit from n (YLR354C_subunit_export_n)
   YLR354C_subunit [nucleus] -> YLR354C_subunit [cytoplasm]

6620. Importing YLR355C into m (YLR355C_importing_m)
   YLR355C_peptide [cytoplasm] -> YLR355C_peptide [mitochondrion]

6621. export YLR355C subunit from m (YLR355C_subunit_export_m)
   YLR355C_subunit [mitochondrion] -> YLR355C_subunit [cytoplasm]

6622. YLR372W_Post_translation_PSTA_sec_BIP_NEFS_complex
   9 H2O [cytoplasm] + 9 ATP [cytoplasm] + YLR372W_translocate_3 [cytoplasm] -> 9 H+ [cytoplasm] + 9 phosphate [cytoplasm] + 9 ADP [cytoplasm] + YLR372W [endoplasmic reticulum]

6623. YLR372W_ERADM_sec_Sbh1p_Sss1p_Ssh1p_Cdc48p_Ubx2p_Ufd1p_Npl4p_complex
   8 Ubiquitin_for_Transfer [cytoplasm] + YLR372W_misf_G5 [endoplasmic reticulum] -> 8 Ubiquitin [cytoplasm] + YLR372W_misf_G6 [cytoplasm]

6624. YLR372W_COPII_common_ERGLA_Sec12p_Sar1p_Sec23p_Sec24p_Erv29p COPII formation (YLR372W_COPII_ERGL_sec_Sec13p_Sec31p_Sec16p_Sed4p_Sec5p_Sec17p_complex)
   YLR372W_COP_coated [endoplasmic reticulum] -> YLR372W_COP_coated [cytoplasm]

6625. YLR372W_COPII_common_ERGLA_Ypt1p_Uso1p_bug1p_Bet3p_Bet5p_Trs20p_Trs23p_Trs31p_Trs33p COPII fusion (YLR372W_COPII_ERGL_sec_Ypt1p_Uso1p_bug1p_Bet3p_Bet5p_Trs20p_Trs23p_Trs31p_Trs33p_complex)
   H2O [cytoplasm] + GTP [cytoplasm] + YLR372W_COP_coated [cytoplasm] -> H+ [cytoplasm] + phosphate [cytoplasm] + GDP [cytoplasm] + YLR372W [Golgi]

6626. YLR372W mature GLER COPI formation Arf1p Gea1p Gea2p Rer1p Erd2p Cop1p Sec26p Sec27p Sec21p Ret2p Sec28p Ret3p (YLR372W_GLER_COPI_formation_sec_Arf1p_Gea1p_Gea2p_Rer1p_Erd2p_Cop1p_Sec26p_Sec27p_Sec21p_Ret2p_Sec28p_Ret3p_complex)
   2 H2O [cytoplasm] + 2 GTP [cytoplasm] + YLR372W_mature [Golgi] -> 2 H+ [cytoplasm] + 2 phosphate [cytoplasm] + 2 GDP [cytoplasm] + YLR372W_mature_COPI_G1 [cytoplasm]

6627. YLR372W mature GLER COPI uncoating and fission Rer1p Ret2p Cop1p Sec27p Sec21p Bet1p (YLR372W_GLER_COPI_uncoating_and_fission_sec_Rer1p_Ret2p_Cop1p_Sec27p_Sec21p_Bet1p_complex)
   YLR372W_mature_COPI_G1 [cytoplasm] -> YLR372W_mature [endoplasmic reticulum]

6628. Importing YLR382C into m (YLR382C_importing_m)
   YLR382C_peptide [cytoplasm] -> YLR382C_peptide [mitochondrion]

6629. export YLR382C subunit from m (YLR382C_subunit_export_m)
   YLR382C_subunit [mitochondrion] -> YLR382C_subunit [cytoplasm]